ecModel_batch (SysBioChalmers/EnzymeConstrained_humanModels): Transport reactions (part 12 of 23)
Organism: Homo sapiens
5260 reactions and 523 genes.

- 4.6296e-05 prot_P12104 [extracellular] + pmet_HMR_0318 [extracellular] => cis-erucic acid [cytosol]. (No6), encoded by FABP2.
- 4.6296e-05 prot_P07148 [extracellular] + pmet_HMR_0318 [extracellular] => cis-erucic acid [cytosol]. (No7), encoded by FABP1.
- 4.6296e-05 prot_O15540 [extracellular] + pmet_HMR_0318 [extracellular] => cis-erucic acid [cytosol]. (No8), encoded by FABP7.
- 4.6296e-05 prot_Q01469 [extracellular] + pmet_HMR_0318 [extracellular] => cis-erucic acid [cytosol]. (No9), encoded by FABP5.
- 4.6296e-05 prot_Q6P1M0 [extracellular] + pmet_HMR_0318 [extracellular] => cis-erucic acid [cytosol]. (No10), encoded by SLC27A4.
- 4.6296e-05 prot_P51161 [extracellular] + pmet_HMR_0318 [extracellular] => cis-erucic acid [cytosol]. (No11), encoded by FABP6.
- 4.6296e-05 prot_P15090 [extracellular] + pmet_HMR_0318 [extracellular] => cis-erucic acid [cytosol]. (No12), encoded by FABP4.
- 4.6296e-05 prot_A6NFH5 [extracellular] + pmet_HMR_0318 [extracellular] => cis-erucic acid [cytosol]. (No13), encoded by FABP12.
- 4.6296e-05 prot_Q0Z7S8 [extracellular] + pmet_HMR_0318 [extracellular] => cis-erucic acid [cytosol]. (No14), encoded by FABP9.
- cis-gondoic acid => pmet_HMR_0292 in the extracellular. (arm), encoded by SLC27A6 or FABP3 or SLC27A1 or CD36 or SLC27A3 or FABP2 or FABP1 or FABP7 or FABP5 or SLC27A4 or FABP6 or FABP4 or FABP12 or FABP9.
- 4.6296e-05 prot_Q9Y2P4 [extracellular] + pmet_HMR_0292 [extracellular] => cis-gondoic acid [cytosol]. (No1), encoded by SLC27A6.
- ATP [cytosol] + cis-gondoic acid [cytosol] + H2O [cytosol] => ADP [cytosol] + cis-gondoic acid [extracellular] + H+ [cytosol] + Pi [cytosol]. Transport of 11-Cis-Eicosenoate, no gene assigned.
- 4.6296e-05 prot_P05413 [extracellular] + pmet_HMR_0292 [extracellular] => cis-gondoic acid [cytosol]. (No2), encoded by FABP3.
- 4.6296e-05 prot_Q6PCB7 [extracellular] + pmet_HMR_0292 [extracellular] => cis-gondoic acid [cytosol]. (No3), encoded by SLC27A1.
- 4.6296e-05 prot_P16671 [extracellular] + pmet_HMR_0292 [extracellular] => cis-gondoic acid [cytosol]. (No4), encoded by CD36.
- 4.6296e-05 prot_Q5K4L6 [extracellular] + pmet_HMR_0292 [extracellular] => cis-gondoic acid [cytosol]. (No5), encoded by SLC27A3.
- 4.6296e-05 prot_P12104 [extracellular] + pmet_HMR_0292 [extracellular] => cis-gondoic acid [cytosol]. (No6), encoded by FABP2.
- 4.6296e-05 prot_P07148 [extracellular] + pmet_HMR_0292 [extracellular] => cis-gondoic acid [cytosol]. (No7), encoded by FABP1.
- 4.6296e-05 prot_O15540 [extracellular] + pmet_HMR_0292 [extracellular] => cis-gondoic acid [cytosol]. (No8), encoded by FABP7.
- 4.6296e-05 prot_Q01469 [extracellular] + pmet_HMR_0292 [extracellular] => cis-gondoic acid [cytosol]. (No9), encoded by FABP5.
- 4.6296e-05 prot_Q6P1M0 [extracellular] + pmet_HMR_0292 [extracellular] => cis-gondoic acid [cytosol]. (No10), encoded by SLC27A4.
- 4.6296e-05 prot_P51161 [extracellular] + pmet_HMR_0292 [extracellular] => cis-gondoic acid [cytosol]. (No11), encoded by FABP6.
- 4.6296e-05 prot_P15090 [extracellular] + pmet_HMR_0292 [extracellular] => cis-gondoic acid [cytosol]. (No12), encoded by FABP4.
- 4.6296e-05 prot_A6NFH5 [extracellular] + pmet_HMR_0292 [extracellular] => cis-gondoic acid [cytosol]. (No13), encoded by FABP12.
- 4.6296e-05 prot_Q0Z7S8 [extracellular] + pmet_HMR_0292 [extracellular] => cis-gondoic acid [cytosol]. (No14), encoded by FABP9.
- cis-vaccenic acid => pmet_HMR_0258 in the extracellular. (arm), encoded by SLC27A6 or FABP3 or SLC27A1 or CD36 or SLC27A3 or FABP2 or FABP1 or FABP7 or FABP5 or SLC27A4 or FABP6 or FABP4 or FABP12 or FABP9.
- 4.6296e-05 prot_Q9Y2P4 [extracellular] + pmet_HMR_0258 [extracellular] => cis-vaccenic acid [cytosol]. (No1), encoded by SLC27A6.
- 4.6296e-05 prot_P05413 [extracellular] + pmet_HMR_0258 [extracellular] => cis-vaccenic acid [cytosol]. (No2), encoded by FABP3.
- 4.6296e-05 prot_Q6PCB7 [extracellular] + pmet_HMR_0258 [extracellular] => cis-vaccenic acid [cytosol]. (No3), encoded by SLC27A1.
- 4.6296e-05 prot_P16671 [extracellular] + pmet_HMR_0258 [extracellular] => cis-vaccenic acid [cytosol]. (No4), encoded by CD36.
- 4.6296e-05 prot_Q5K4L6 [extracellular] + pmet_HMR_0258 [extracellular] => cis-vaccenic acid [cytosol]. (No5), encoded by SLC27A3.
- 4.6296e-05 prot_P12104 [extracellular] + pmet_HMR_0258 [extracellular] => cis-vaccenic acid [cytosol]. (No6), encoded by FABP2.
- 4.6296e-05 prot_P07148 [extracellular] + pmet_HMR_0258 [extracellular] => cis-vaccenic acid [cytosol]. (No7), encoded by FABP1.
- 4.6296e-05 prot_O15540 [extracellular] + pmet_HMR_0258 [extracellular] => cis-vaccenic acid [cytosol]. (No8), encoded by FABP7.
- 4.6296e-05 prot_Q01469 [extracellular] + pmet_HMR_0258 [extracellular] => cis-vaccenic acid [cytosol]. (No9), encoded by FABP5.
- 4.6296e-05 prot_Q6P1M0 [extracellular] + pmet_HMR_0258 [extracellular] => cis-vaccenic acid [cytosol]. (No10), encoded by SLC27A4.
- 4.6296e-05 prot_P51161 [extracellular] + pmet_HMR_0258 [extracellular] => cis-vaccenic acid [cytosol]. (No11), encoded by FABP6.
- 4.6296e-05 prot_P15090 [extracellular] + pmet_HMR_0258 [extracellular] => cis-vaccenic acid [cytosol]. (No12), encoded by FABP4.
- 4.6296e-05 prot_A6NFH5 [extracellular] + pmet_HMR_0258 [extracellular] => cis-vaccenic acid [cytosol]. (No13), encoded by FABP12.
- 4.6296e-05 prot_Q0Z7S8 [extracellular] + pmet_HMR_0258 [extracellular] => cis-vaccenic acid [cytosol]. (No14), encoded by FABP9.
- DHA => pmet_HMR_0376 in the extracellular. (arm), encoded by SLC27A6 or FABP3 or SLC27A1 or CD36 or SLC27A3 or FABP2 or FABP1 or FABP7 or FABP5 or SLC27A4 or FABP6 or FABP4 or FABP12 or FABP9.
- 4.6296e-05 prot_Q9Y2P4 [extracellular] + pmet_HMR_0376 [extracellular] => DHA [cytosol]. (No1), encoded by SLC27A6.
- ATP [cytosol] + DHA [cytosol] + H2O [cytosol] => ADP [cytosol] + DHA [extracellular] + Pi [cytosol]. HMR_0379, encoded by ABCA1.
- DHA + Na+ => pmet_HMR_8945 in the extracellular. (arm), encoded by SLC27A6 or SLC27A1 or SLC27A3 or SLC27A4.
- 4.6296e-05 prot_Q9Y2P4 [extracellular] + pmet_HMR_8945 [extracellular] => DHA [cytosol] + Na+ [cytosol]. (No1), encoded by SLC27A6.
- 4.6296e-05 prot_Q6PCB7 [extracellular] + pmet_HMR_8945 [extracellular] => DHA [cytosol] + Na+ [cytosol]. (No2), encoded by SLC27A1.
- 4.6296e-05 prot_Q5K4L6 [extracellular] + pmet_HMR_8945 [extracellular] => DHA [cytosol] + Na+ [cytosol]. (No3), encoded by SLC27A3.
- 4.6296e-05 prot_Q6P1M0 [extracellular] + pmet_HMR_8945 [extracellular] => DHA [cytosol] + Na+ [cytosol]. (No4), encoded by SLC27A4.
- 4.6296e-05 prot_P05413 [extracellular] + pmet_HMR_0376 [extracellular] => DHA [cytosol]. (No2), encoded by FABP3.
- 4.6296e-05 prot_Q6PCB7 [extracellular] + pmet_HMR_0376 [extracellular] => DHA [cytosol]. (No3), encoded by SLC27A1.
- 4.6296e-05 prot_P16671 [extracellular] + pmet_HMR_0376 [extracellular] => DHA [cytosol]. (No4), encoded by CD36.
- 4.6296e-05 prot_Q5K4L6 [extracellular] + pmet_HMR_0376 [extracellular] => DHA [cytosol]. (No5), encoded by SLC27A3.
- 4.6296e-05 prot_P12104 [extracellular] + pmet_HMR_0376 [extracellular] => DHA [cytosol]. (No6), encoded by FABP2.
- 4.6296e-05 prot_P07148 [extracellular] + pmet_HMR_0376 [extracellular] => DHA [cytosol]. (No7), encoded by FABP1.
- 4.6296e-05 prot_O15540 [extracellular] + pmet_HMR_0376 [extracellular] => DHA [cytosol]. (No8), encoded by FABP7.
- 4.6296e-05 prot_Q01469 [extracellular] + pmet_HMR_0376 [extracellular] => DHA [cytosol]. (No9), encoded by FABP5.
- 4.6296e-05 prot_Q6P1M0 [extracellular] + pmet_HMR_0376 [extracellular] => DHA [cytosol]. (No10), encoded by SLC27A4.
- 4.6296e-05 prot_P51161 [extracellular] + pmet_HMR_0376 [extracellular] => DHA [cytosol]. (No11), encoded by FABP6.
- 4.6296e-05 prot_P15090 [extracellular] + pmet_HMR_0376 [extracellular] => DHA [cytosol]. (No12), encoded by FABP4.
- 4.6296e-05 prot_A6NFH5 [extracellular] + pmet_HMR_0376 [extracellular] => DHA [cytosol]. (No13), encoded by FABP12.
- 4.6296e-05 prot_Q0Z7S8 [extracellular] + pmet_HMR_0376 [extracellular] => DHA [cytosol]. (No14), encoded by FABP9.
- dihomo-gamma-linolenate => pmet_HMR_0404 in the extracellular. (arm), encoded by SLC27A6 or FABP3 or SLC27A1 or CD36 or SLC27A3 or FABP2 or FABP1 or FABP7 or FABP5 or SLC27A4 or FABP6 or FABP4 or FABP12 or FABP9.
- 4.6296e-05 prot_Q9Y2P4 [extracellular] + pmet_HMR_0404 [extracellular] => dihomo-gamma-linolenate [cytosol]. (No1), encoded by SLC27A6.
- ATP [cytosol] + dihomo-gamma-linolenate [cytosol] + H2O [cytosol] => ADP [cytosol] + dihomo-gamma-linolenate [extracellular] + Pi [cytosol]. HMR_0407, encoded by ABCA1.
- 4.6296e-05 prot_P05413 [extracellular] + pmet_HMR_0404 [extracellular] => dihomo-gamma-linolenate [cytosol]. (No2), encoded by FABP3.
- 4.6296e-05 prot_Q6PCB7 [extracellular] + pmet_HMR_0404 [extracellular] => dihomo-gamma-linolenate [cytosol]. (No3), encoded by SLC27A1.
- 4.6296e-05 prot_P16671 [extracellular] + pmet_HMR_0404 [extracellular] => dihomo-gamma-linolenate [cytosol]. (No4), encoded by CD36.
- 4.6296e-05 prot_Q5K4L6 [extracellular] + pmet_HMR_0404 [extracellular] => dihomo-gamma-linolenate [cytosol]. (No5), encoded by SLC27A3.
- 4.6296e-05 prot_P12104 [extracellular] + pmet_HMR_0404 [extracellular] => dihomo-gamma-linolenate [cytosol]. (No6), encoded by FABP2.
- 4.6296e-05 prot_P07148 [extracellular] + pmet_HMR_0404 [extracellular] => dihomo-gamma-linolenate [cytosol]. (No7), encoded by FABP1.
- 4.6296e-05 prot_O15540 [extracellular] + pmet_HMR_0404 [extracellular] => dihomo-gamma-linolenate [cytosol]. (No8), encoded by FABP7.
- 4.6296e-05 prot_Q01469 [extracellular] + pmet_HMR_0404 [extracellular] => dihomo-gamma-linolenate [cytosol]. (No9), encoded by FABP5.
- 4.6296e-05 prot_Q6P1M0 [extracellular] + pmet_HMR_0404 [extracellular] => dihomo-gamma-linolenate [cytosol]. (No10), encoded by SLC27A4.
- 4.6296e-05 prot_P51161 [extracellular] + pmet_HMR_0404 [extracellular] => dihomo-gamma-linolenate [cytosol]. (No11), encoded by FABP6.
- 4.6296e-05 prot_P15090 [extracellular] + pmet_HMR_0404 [extracellular] => dihomo-gamma-linolenate [cytosol]. (No12), encoded by FABP4.
- 4.6296e-05 prot_A6NFH5 [extracellular] + pmet_HMR_0404 [extracellular] => dihomo-gamma-linolenate [cytosol]. (No13), encoded by FABP12.
- 4.6296e-05 prot_Q0Z7S8 [extracellular] + pmet_HMR_0404 [extracellular] => dihomo-gamma-linolenate [cytosol]. (No14), encoded by FABP9.
- DPA => pmet_HMR_0364 in the extracellular. (arm), encoded by SLC27A6 or FABP3 or SLC27A1 or CD36 or SLC27A3 or FABP2 or FABP1 or FABP7 or FABP5 or SLC27A4 or FABP6 or FABP4 or FABP12 or FABP9.
- 4.6296e-05 prot_Q9Y2P4 [extracellular] + pmet_HMR_0364 [extracellular] => DPA [cytosol]. (No1), encoded by SLC27A6.
- ATP [cytosol] + DPA [cytosol] + H2O [cytosol] => ADP [cytosol] + DPA [extracellular] + Pi [cytosol]. HMR 0367, encoded by ABCA1.
- 4.6296e-05 prot_P05413 [extracellular] + pmet_HMR_0364 [extracellular] => DPA [cytosol]. (No2), encoded by FABP3.
- 4.6296e-05 prot_Q6PCB7 [extracellular] + pmet_HMR_0364 [extracellular] => DPA [cytosol]. (No3), encoded by SLC27A1.
- 4.6296e-05 prot_P16671 [extracellular] + pmet_HMR_0364 [extracellular] => DPA [cytosol]. (No4), encoded by CD36.
- 4.6296e-05 prot_Q5K4L6 [extracellular] + pmet_HMR_0364 [extracellular] => DPA [cytosol]. (No5), encoded by SLC27A3.
- 4.6296e-05 prot_P12104 [extracellular] + pmet_HMR_0364 [extracellular] => DPA [cytosol]. (No6), encoded by FABP2.
- 4.6296e-05 prot_P07148 [extracellular] + pmet_HMR_0364 [extracellular] => DPA [cytosol]. (No7), encoded by FABP1.
- 4.6296e-05 prot_O15540 [extracellular] + pmet_HMR_0364 [extracellular] => DPA [cytosol]. (No8), encoded by FABP7.
- 4.6296e-05 prot_Q01469 [extracellular] + pmet_HMR_0364 [extracellular] => DPA [cytosol]. (No9), encoded by FABP5.
- 4.6296e-05 prot_Q6P1M0 [extracellular] + pmet_HMR_0364 [extracellular] => DPA [cytosol]. (No10), encoded by SLC27A4.
- 4.6296e-05 prot_P51161 [extracellular] + pmet_HMR_0364 [extracellular] => DPA [cytosol]. (No11), encoded by FABP6.
- 4.6296e-05 prot_P15090 [extracellular] + pmet_HMR_0364 [extracellular] => DPA [cytosol]. (No12), encoded by FABP4.
- 4.6296e-05 prot_A6NFH5 [extracellular] + pmet_HMR_0364 [extracellular] => DPA [cytosol]. (No13), encoded by FABP12.
- 4.6296e-05 prot_Q0Z7S8 [extracellular] + pmet_HMR_0364 [extracellular] => DPA [cytosol]. (No14), encoded by FABP9.
- eicosanoate + Na+ => pmet_HMR_8942 in the extracellular. (arm), encoded by SLC27A6 or SLC27A1 or SLC27A3 or SLC27A4.
- 4.6296e-05 prot_Q9Y2P4 [extracellular] + pmet_HMR_8942 [extracellular] => eicosanoate [cytosol] + Na+ [cytosol]. (No1), encoded by SLC27A6.
- 4.6296e-05 prot_Q6PCB7 [extracellular] + pmet_HMR_8942 [extracellular] => eicosanoate [cytosol] + Na+ [cytosol]. (No2), encoded by SLC27A1.
- 4.6296e-05 prot_Q5K4L6 [extracellular] + pmet_HMR_8942 [extracellular] => eicosanoate [cytosol] + Na+ [cytosol]. (No3), encoded by SLC27A3.
- 4.6296e-05 prot_Q6P1M0 [extracellular] + pmet_HMR_8942 [extracellular] => eicosanoate [cytosol] + Na+ [cytosol]. (No4), encoded by SLC27A4.
- elaidate => pmet_HMR_0266 in the extracellular. (arm), encoded by SLC27A6 or FABP3 or SLC27A1 or CD36 or SLC27A3 or FABP2 or FABP1 or FABP7 or FABP5 or SLC27A4 or FABP6 or FABP4 or FABP12 or FABP9.
- 4.6296e-05 prot_Q9Y2P4 [extracellular] + pmet_HMR_0266 [extracellular] => elaidate [cytosol]. (No1), encoded by SLC27A6.
- 4.6296e-05 prot_P05413 [extracellular] + pmet_HMR_0266 [extracellular] => elaidate [cytosol]. (No2), encoded by FABP3.
- 4.6296e-05 prot_Q6PCB7 [extracellular] + pmet_HMR_0266 [extracellular] => elaidate [cytosol]. (No3), encoded by SLC27A1.
- 4.6296e-05 prot_P16671 [extracellular] + pmet_HMR_0266 [extracellular] => elaidate [cytosol]. (No4), encoded by CD36.
- 4.6296e-05 prot_Q5K4L6 [extracellular] + pmet_HMR_0266 [extracellular] => elaidate [cytosol]. (No5), encoded by SLC27A3.
- 4.6296e-05 prot_P12104 [extracellular] + pmet_HMR_0266 [extracellular] => elaidate [cytosol]. (No6), encoded by FABP2.
- 4.6296e-05 prot_P07148 [extracellular] + pmet_HMR_0266 [extracellular] => elaidate [cytosol]. (No7), encoded by FABP1.
- 4.6296e-05 prot_O15540 [extracellular] + pmet_HMR_0266 [extracellular] => elaidate [cytosol]. (No8), encoded by FABP7.
- 4.6296e-05 prot_Q01469 [extracellular] + pmet_HMR_0266 [extracellular] => elaidate [cytosol]. (No9), encoded by FABP5.
- 4.6296e-05 prot_Q6P1M0 [extracellular] + pmet_HMR_0266 [extracellular] => elaidate [cytosol]. (No10), encoded by SLC27A4.
- 4.6296e-05 prot_P51161 [extracellular] + pmet_HMR_0266 [extracellular] => elaidate [cytosol]. (No11), encoded by FABP6.
- 4.6296e-05 prot_P15090 [extracellular] + pmet_HMR_0266 [extracellular] => elaidate [cytosol]. (No12), encoded by FABP4.
- 4.6296e-05 prot_A6NFH5 [extracellular] + pmet_HMR_0266 [extracellular] => elaidate [cytosol]. (No13), encoded by FABP12.
- 4.6296e-05 prot_Q0Z7S8 [extracellular] + pmet_HMR_0266 [extracellular] => elaidate [cytosol]. (No14), encoded by FABP9.
- EPA => pmet_HMR_0360 in the extracellular. (arm), encoded by SLC27A6 or FABP3 or SLC27A1 or CD36 or SLC27A3 or FABP2 or FABP1 or FABP7 or FABP5 or SLC27A4 or FABP6 or FABP4 or FABP12 or FABP9.
- 4.6296e-05 prot_Q9Y2P4 [extracellular] + pmet_HMR_0360 [extracellular] => EPA [cytosol]. (No1), encoded by SLC27A6.
- ATP [cytosol] + EPA [cytosol] + H2O [cytosol] => ADP [cytosol] + EPA [extracellular] + Pi [cytosol]. HMR 0363, encoded by ABCA1.
- EPA [cytosol] => EPA [peroxisome]. HMR_2575, no gene assigned.
- EPA [peroxisome] => EPA [cytosol]. (reversible), no gene assigned.
- EPA [cytosol] => EPA [nucleus]. HMR_2564, no gene assigned.
- EPA [nucleus] => EPA [cytosol]. (reversible), no gene assigned.
- EPA + H+ + NADPH + O2 => pmet_HMR_2585 in the cytosol. (arm), encoded by PTGS2 or PTGS1.
- 5.2659e-08 prot_P35354 [extracellular] + pmet_HMR_2585 [cytosol] => (18R)-HEPE [cytosol] + H2O [cytosol] + NADP+ [cytosol]. (No1), encoded by PTGS2.
- 5.2659e-08 prot_P23219 [extracellular] + pmet_HMR_2585 [cytosol] => (18R)-HEPE [cytosol] + H2O [cytosol] + NADP+ [cytosol]. (No2), encoded by PTGS1.
- 4.6296e-05 prot_P05413 [extracellular] + pmet_HMR_0360 [extracellular] => EPA [cytosol]. (No2), encoded by FABP3.
- 4.6296e-05 prot_Q6PCB7 [extracellular] + pmet_HMR_0360 [extracellular] => EPA [cytosol]. (No3), encoded by SLC27A1.
- 4.6296e-05 prot_P16671 [extracellular] + pmet_HMR_0360 [extracellular] => EPA [cytosol]. (No4), encoded by CD36.
- 4.6296e-05 prot_Q5K4L6 [extracellular] + pmet_HMR_0360 [extracellular] => EPA [cytosol]. (No5), encoded by SLC27A3.
- 4.6296e-05 prot_P12104 [extracellular] + pmet_HMR_0360 [extracellular] => EPA [cytosol]. (No6), encoded by FABP2.
- 4.6296e-05 prot_P07148 [extracellular] + pmet_HMR_0360 [extracellular] => EPA [cytosol]. (No7), encoded by FABP1.
- 4.6296e-05 prot_O15540 [extracellular] + pmet_HMR_0360 [extracellular] => EPA [cytosol]. (No8), encoded by FABP7.
- 4.6296e-05 prot_Q01469 [extracellular] + pmet_HMR_0360 [extracellular] => EPA [cytosol]. (No9), encoded by FABP5.
- 4.6296e-05 prot_Q6P1M0 [extracellular] + pmet_HMR_0360 [extracellular] => EPA [cytosol]. (No10), encoded by SLC27A4.
- 4.6296e-05 prot_P51161 [extracellular] + pmet_HMR_0360 [extracellular] => EPA [cytosol]. (No11), encoded by FABP6.
- 4.6296e-05 prot_P15090 [extracellular] + pmet_HMR_0360 [extracellular] => EPA [cytosol]. (No12), encoded by FABP4.
- 4.6296e-05 prot_A6NFH5 [extracellular] + pmet_HMR_0360 [extracellular] => EPA [cytosol]. (No13), encoded by FABP12.
- 4.6296e-05 prot_Q0Z7S8 [extracellular] + pmet_HMR_0360 [extracellular] => EPA [cytosol]. (No14), encoded by FABP9.
- gamma-linolenate => pmet_HMR_0400 in the extracellular. (arm), encoded by SLC27A6 or FABP3 or SLC27A1 or CD36 or SLC27A3 or FABP2 or FABP1 or FABP7 or FABP5 or SLC27A4 or FABP6 or FABP4 or FABP12 or FABP9.
- 4.6296e-05 prot_Q9Y2P4 [extracellular] + pmet_HMR_0400 [extracellular] => gamma-linolenate [cytosol]. (No1), encoded by SLC27A6.
- ATP [cytosol] + gamma-linolenate [cytosol] + H2O [cytosol] => ADP [cytosol] + gamma-linolenate [extracellular] + Pi [cytosol]. HMR_0403, encoded by ABCA1.
- 4.6296e-05 prot_P05413 [extracellular] + pmet_HMR_0400 [extracellular] => gamma-linolenate [cytosol]. (No2), encoded by FABP3.
- 4.6296e-05 prot_Q6PCB7 [extracellular] + pmet_HMR_0400 [extracellular] => gamma-linolenate [cytosol]. (No3), encoded by SLC27A1.
- 4.6296e-05 prot_P16671 [extracellular] + pmet_HMR_0400 [extracellular] => gamma-linolenate [cytosol]. (No4), encoded by CD36.
- 4.6296e-05 prot_Q5K4L6 [extracellular] + pmet_HMR_0400 [extracellular] => gamma-linolenate [cytosol]. (No5), encoded by SLC27A3.
- 4.6296e-05 prot_P12104 [extracellular] + pmet_HMR_0400 [extracellular] => gamma-linolenate [cytosol]. (No6), encoded by FABP2.
- 4.6296e-05 prot_P07148 [extracellular] + pmet_HMR_0400 [extracellular] => gamma-linolenate [cytosol]. (No7), encoded by FABP1.
- 4.6296e-05 prot_O15540 [extracellular] + pmet_HMR_0400 [extracellular] => gamma-linolenate [cytosol]. (No8), encoded by FABP7.
- 4.6296e-05 prot_Q01469 [extracellular] + pmet_HMR_0400 [extracellular] => gamma-linolenate [cytosol]. (No9), encoded by FABP5.
- 4.6296e-05 prot_Q6P1M0 [extracellular] + pmet_HMR_0400 [extracellular] => gamma-linolenate [cytosol]. (No10), encoded by SLC27A4.
- 4.6296e-05 prot_P51161 [extracellular] + pmet_HMR_0400 [extracellular] => gamma-linolenate [cytosol]. (No11), encoded by FABP6.
- 4.6296e-05 prot_P15090 [extracellular] + pmet_HMR_0400 [extracellular] => gamma-linolenate [cytosol]. (No12), encoded by FABP4.
- 4.6296e-05 prot_A6NFH5 [extracellular] + pmet_HMR_0400 [extracellular] => gamma-linolenate [cytosol]. (No13), encoded by FABP12.
- 4.6296e-05 prot_Q0Z7S8 [extracellular] + pmet_HMR_0400 [extracellular] => gamma-linolenate [cytosol]. (No14), encoded by FABP9.
- henicosanoic acid => pmet_HMR_0308 in the extracellular. (arm), encoded by SLC27A6 or FABP3 or SLC27A1 or CD36 or SLC27A3 or FABP2 or FABP1 or FABP7 or FABP5 or SLC27A4 or FABP6 or FABP4 or FABP12 or FABP9.
- 4.6296e-05 prot_Q9Y2P4 [extracellular] + pmet_HMR_0308 [extracellular] => henicosanoic acid [cytosol]. (No1), encoded by SLC27A6.
- 4.6296e-05 prot_P05413 [extracellular] + pmet_HMR_0308 [extracellular] => henicosanoic acid [cytosol]. (No2), encoded by FABP3.
- 4.6296e-05 prot_Q6PCB7 [extracellular] + pmet_HMR_0308 [extracellular] => henicosanoic acid [cytosol]. (No3), encoded by SLC27A1.
- 4.6296e-05 prot_P16671 [extracellular] + pmet_HMR_0308 [extracellular] => henicosanoic acid [cytosol]. (No4), encoded by CD36.
- 4.6296e-05 prot_Q5K4L6 [extracellular] + pmet_HMR_0308 [extracellular] => henicosanoic acid [cytosol]. (No5), encoded by SLC27A3.
- 4.6296e-05 prot_P12104 [extracellular] + pmet_HMR_0308 [extracellular] => henicosanoic acid [cytosol]. (No6), encoded by FABP2.
- 4.6296e-05 prot_P07148 [extracellular] + pmet_HMR_0308 [extracellular] => henicosanoic acid [cytosol]. (No7), encoded by FABP1.
- 4.6296e-05 prot_O15540 [extracellular] + pmet_HMR_0308 [extracellular] => henicosanoic acid [cytosol]. (No8), encoded by FABP7.
- 4.6296e-05 prot_Q01469 [extracellular] + pmet_HMR_0308 [extracellular] => henicosanoic acid [cytosol]. (No9), encoded by FABP5.
- 4.6296e-05 prot_Q6P1M0 [extracellular] + pmet_HMR_0308 [extracellular] => henicosanoic acid [cytosol]. (No10), encoded by SLC27A4.
- 4.6296e-05 prot_P51161 [extracellular] + pmet_HMR_0308 [extracellular] => henicosanoic acid [cytosol]. (No11), encoded by FABP6.
- 4.6296e-05 prot_P15090 [extracellular] + pmet_HMR_0308 [extracellular] => henicosanoic acid [cytosol]. (No12), encoded by FABP4.
- 4.6296e-05 prot_A6NFH5 [extracellular] + pmet_HMR_0308 [extracellular] => henicosanoic acid [cytosol]. (No13), encoded by FABP12.
- 4.6296e-05 prot_Q0Z7S8 [extracellular] + pmet_HMR_0308 [extracellular] => henicosanoic acid [cytosol]. (No14), encoded by FABP9.
- lauric acid => pmet_HMR_0187 in the extracellular. (arm), encoded by SLC27A6 or FABP3 or SLC27A1 or CD36 or SLC27A3 or FABP2 or FABP1 or FABP7 or FABP5 or SLC27A4 or FABP6 or FABP4 or FABP12 or FABP9.
- 4.6296e-05 prot_Q9Y2P4 [extracellular] + pmet_HMR_0187 [extracellular] => lauric acid [cytosol]. (No1), encoded by SLC27A6.
- 4.6296e-05 prot_P05413 [extracellular] + pmet_HMR_0187 [extracellular] => lauric acid [cytosol]. (No2), encoded by FABP3.
- 4.6296e-05 prot_Q6PCB7 [extracellular] + pmet_HMR_0187 [extracellular] => lauric acid [cytosol]. (No3), encoded by SLC27A1.
- 4.6296e-05 prot_P16671 [extracellular] + pmet_HMR_0187 [extracellular] => lauric acid [cytosol]. (No4), encoded by CD36.
- 4.6296e-05 prot_Q5K4L6 [extracellular] + pmet_HMR_0187 [extracellular] => lauric acid [cytosol]. (No5), encoded by SLC27A3.
- 4.6296e-05 prot_P12104 [extracellular] + pmet_HMR_0187 [extracellular] => lauric acid [cytosol]. (No6), encoded by FABP2.
- 4.6296e-05 prot_P07148 [extracellular] + pmet_HMR_0187 [extracellular] => lauric acid [cytosol]. (No7), encoded by FABP1.
- 4.6296e-05 prot_O15540 [extracellular] + pmet_HMR_0187 [extracellular] => lauric acid [cytosol]. (No8), encoded by FABP7.
- 4.6296e-05 prot_Q01469 [extracellular] + pmet_HMR_0187 [extracellular] => lauric acid [cytosol]. (No9), encoded by FABP5.
- 4.6296e-05 prot_Q6P1M0 [extracellular] + pmet_HMR_0187 [extracellular] => lauric acid [cytosol]. (No10), encoded by SLC27A4.
- 4.6296e-05 prot_P51161 [extracellular] + pmet_HMR_0187 [extracellular] => lauric acid [cytosol]. (No11), encoded by FABP6.
- 4.6296e-05 prot_P15090 [extracellular] + pmet_HMR_0187 [extracellular] => lauric acid [cytosol]. (No12), encoded by FABP4.
- 4.6296e-05 prot_A6NFH5 [extracellular] + pmet_HMR_0187 [extracellular] => lauric acid [cytosol]. (No13), encoded by FABP12.
- 4.6296e-05 prot_Q0Z7S8 [extracellular] + pmet_HMR_0187 [extracellular] => lauric acid [cytosol]. (No14), encoded by FABP9.
- lignocerate => pmet_HMR_0330 in the extracellular. (arm), encoded by SLC27A6 or FABP3 or SLC27A1 or CD36 or SLC27A3 or FABP2 or FABP1 or FABP7 or FABP5 or SLC27A4 or FABP6 or FABP4 or FABP12 or FABP9.
- 4.6296e-05 prot_Q9Y2P4 [extracellular] + pmet_HMR_0330 [extracellular] => lignocerate [cytosol]. (No1), encoded by SLC27A6.
- ATP [cytosol] + H2O [cytosol] + lignocerate [cytosol] => ADP [cytosol] + lignocerate [extracellular] + Pi [cytosol]. HMR_0335, encoded by ABCA1.
- lignocerate + Na+ => pmet_HMR_8946 in the extracellular. (arm), encoded by SLC27A6 or SLC27A1 or SLC27A3 or SLC27A4.
- 4.6296e-05 prot_Q9Y2P4 [extracellular] + pmet_HMR_8946 [extracellular] => lignocerate [cytosol] + Na+ [cytosol]. (No1), encoded by SLC27A6.
- 4.6296e-05 prot_Q6PCB7 [extracellular] + pmet_HMR_8946 [extracellular] => lignocerate [cytosol] + Na+ [cytosol]. (No2), encoded by SLC27A1.
- 4.6296e-05 prot_Q5K4L6 [extracellular] + pmet_HMR_8946 [extracellular] => lignocerate [cytosol] + Na+ [cytosol]. (No3), encoded by SLC27A3.
- 4.6296e-05 prot_Q6P1M0 [extracellular] + pmet_HMR_8946 [extracellular] => lignocerate [cytosol] + Na+ [cytosol]. (No4), encoded by SLC27A4.
- ATP [cytosol] + CoA [cytosol] + lignocerate [extracellular] => pmet_LGNCFATPtc [cytosol]. Lignocerate Transport by FATP (arm), encoded by SLC27A1 or SLC27A2.
- 4.6296e-05 prot_Q6PCB7 [extracellular] + pmet_LGNCFATPtc [cytosol] => AMP [cytosol] + PPi [cytosol] + tetracosanoyl-CoA [cytosol]. Lignocerate Transport by FATP (No1), encoded by SLC27A1.
- tetracosanoyl-CoA [cytosol] => tetracosanoyl-CoA [peroxisome]. HMR_3019, encoded by ABCD1.
- tetracosanoyl-CoA [peroxisome] => tetracosanoyl-CoA [cytosol]. (reversible), encoded by ABCD1.
- 0.0095785 prot_O14975 [extracellular] + pmet_LGNCFATPtc [cytosol] => AMP [cytosol] + PPi [cytosol] + tetracosanoyl-CoA [cytosol]. Lignocerate Transport by FATP (No2), encoded by SLC27A2.
- 4.6296e-05 prot_P05413 [extracellular] + pmet_HMR_0330 [extracellular] => lignocerate [cytosol]. (No2), encoded by FABP3.
- 4.6296e-05 prot_Q6PCB7 [extracellular] + pmet_HMR_0330 [extracellular] => lignocerate [cytosol]. (No3), encoded by SLC27A1.
- 4.6296e-05 prot_P16671 [extracellular] + pmet_HMR_0330 [extracellular] => lignocerate [cytosol]. (No4), encoded by CD36.
- 4.6296e-05 prot_Q5K4L6 [extracellular] + pmet_HMR_0330 [extracellular] => lignocerate [cytosol]. (No5), encoded by SLC27A3.
- 4.6296e-05 prot_P12104 [extracellular] + pmet_HMR_0330 [extracellular] => lignocerate [cytosol]. (No6), encoded by FABP2.
- 4.6296e-05 prot_P07148 [extracellular] + pmet_HMR_0330 [extracellular] => lignocerate [cytosol]. (No7), encoded by FABP1.
- 4.6296e-05 prot_O15540 [extracellular] + pmet_HMR_0330 [extracellular] => lignocerate [cytosol]. (No8), encoded by FABP7.
- 4.6296e-05 prot_Q01469 [extracellular] + pmet_HMR_0330 [extracellular] => lignocerate [cytosol]. (No9), encoded by FABP5.
- 4.6296e-05 prot_Q6P1M0 [extracellular] + pmet_HMR_0330 [extracellular] => lignocerate [cytosol]. (No10), encoded by SLC27A4.
- 4.6296e-05 prot_P51161 [extracellular] + pmet_HMR_0330 [extracellular] => lignocerate [cytosol]. (No11), encoded by FABP6.
- 4.6296e-05 prot_P15090 [extracellular] + pmet_HMR_0330 [extracellular] => lignocerate [cytosol]. (No12), encoded by FABP4.
- 4.6296e-05 prot_A6NFH5 [extracellular] + pmet_HMR_0330 [extracellular] => lignocerate [cytosol]. (No13), encoded by FABP12.
- 4.6296e-05 prot_Q0Z7S8 [extracellular] + pmet_HMR_0330 [extracellular] => lignocerate [cytosol]. (No14), encoded by FABP9.
- cholesterol-ester pool [extracellular] => cholesterol-ester pool [lysosome]. HMR 0019, encoded by SCARB1.
- D-lactate [extracellular] + H+ [extracellular] => D-lactate [cytosol] + H+ [cytosol]. HMR_3858, encoded by SLC16A8 or SLC16A6 or SLC16A7 or SLC16A3 or SLC16A1 or SLC16A4 or SLC16A5.
- D-lactate [cytosol] + H+ [cytosol] => D-lactate [mitochondria] + H+ [mitochondria]. HMR_8513, encoded by SLC16A1.
- D-lactate [mitochondria] + H+ [mitochondria] => D-lactate [cytosol] + H+ [cytosol]. (reversible), encoded by SLC16A1.
- Na+ [extracellular] + pantothenate [extracellular] => Na+ [cytosol] + pantothenate [cytosol]. HMR_4721, encoded by SLC5A6.
- NH3 [cytosol] => NH3 [extracellular]. HMR_4873, encoded by RHAG.
- H2O [cytosol] => H2O [extracellular]. HMR_4885, encoded by AQP6 or SLC5A1 or AQP8 or AQP10 or AQP5 or AQP7 or AQP3 or AQP2 or AQP4 or AQP1 or AQP7B.
- O2 [cytosol] => O2 [extracellular]. HMR_4896, no gene assigned.
- 3 Na+ [extracellular] + Pi [extracellular] => 3 Na+ [cytosol] + Pi [cytosol]. HMR_4910, encoded by SLC17A2 or SLC17A3 or SLC17A1 or SLC34A1 or SLC17A4 or SLC34A2.
- 3 Na+ [extracellular] + 2 Pi [extracellular] => 3 Na+ [cytosol] + 2 Pi [cytosol]. HMR_4911, encoded by SLC20A1 or SLC20A2.
- 2 Na+ [extracellular] + Pi [extracellular] => 2 Na+ [cytosol] + Pi [cytosol]. HMR_4912, encoded by SLC20A1 or SLC20A2 or SLC34A3.
- CO2 [cytosol] => CO2 [extracellular]. HMR_4919, no gene assigned.
- 3 Na+ [extracellular] + succinate [extracellular] => 3 Na+ [cytosol] + succinate [cytosol]. HMR_4938, encoded by SLC13A3.
- 2 Na+ [extracellular] + succinate [extracellular] => 2 Na+ [cytosol] + succinate [cytosol]. HMR_4939, encoded by SLC13A2.
- glucosamine [extracellular] => glucosamine [cytosol]. HMR_4996, encoded by SLC2A1 or SLC2A2 or SLC2A4.
- ascorbate [extracellular] + Na+ [extracellular] => ascorbate [cytosol] + Na+ [cytosol]. HMR_5021, encoded by SLC23A2 or SLC23A1.
- NH4+ [cytosol] => NH4+ [extracellular]. HMR_5023, encoded by RHAG.
- LDL remnant [extracellular] => LDL remnant [lysosome]. HMR_5237, no gene assigned.
- chylomicron remnant [extracellular] => chylomicron remnant [lysosome]. HMR_5246, encoded by LDLR.
- ATP [cytosol] => ATP [extracellular]. HMR_5303, no gene assigned.
- aspartate [extracellular] + Na+ [extracellular] => aspartate [cytosol] + Na+ [cytosol]. HMR_5328, encoded by SLC1A3 or SLC1A6 or SLC1A1 or SLC1A2 or SLC25A20.
- H+ [extracellular] + Pi [extracellular] => H+ [cytosol] + Pi [cytosol]. HMR_5413, encoded by SLC20A1 or SLC20A2.
- H+ [cytosol] + Na+ [extracellular] => H+ [extracellular] + Na+ [cytosol]. HMR_5430, encoded by SLC9A3 or SLC9A1 or SLC9A2 or SLC9A5 or SLC9A4 or SLC9A9.
- K+ [cytosol] => K+ [extracellular]. HMR_5433, encoded by ABCC8 or ABCC9 or KCNJ8 or KCNJ11.
- aspartate [extracellular] + H+ [extracellular] + K+ [cytosol] + 3 Na+ [extracellular] => aspartate [cytosol] + H+ [cytosol] + K+ [extracellular] + 3 Na+ [cytosol]. HMR_5447, encoded by SLC1A3 or SLC1A6 or SLC1A1 or SLC1A2 or SLC1A7.
- 2 Na+ [extracellular] + taurine [extracellular] => 2 Na+ [cytosol] + taurine [cytosol]. HMR_5451, encoded by SLC6A6.
- citrate [extracellular] + Na+ [extracellular] => citrate [cytosol] + Na+ [cytosol]. HMR_5994, encoded by SLC13A2 or SLC13A5.
- citrate [extracellular] + 2 Na+ [extracellular] => citrate [cytosol] + 2 Na+ [cytosol]. HMR_5995, encoded by SLC13A2.
- citrate [extracellular] + 3 Na+ [extracellular] => citrate [cytosol] + 3 Na+ [cytosol]. HMR_5996, encoded by SLC7A6 or SLC13A3.
- citrate [extracellular] + 4 Na+ [extracellular] => citrate [cytosol] + 4 Na+ [cytosol]. HMR_5997, encoded by SLC13A5.
- Na+ [extracellular] + Pi [extracellular] => Na+ [cytosol] + Pi [cytosol]. HMR_6057, encoded by SLC17A1.
- ascorbate [extracellular] + 2 Na+ [extracellular] => ascorbate [cytosol] + 2 Na+ [cytosol]. HMR_6275, encoded by SLC23A2 or SLC23A1.
- gamma-tocotrienol [extracellular] => gamma-tocotrienol [cytosol]. HMR_6439, no gene assigned.
- gamma-tocotrienol [cytosol] => gamma-tocotrienol [endoplasmic reticulum]. HMR_6440, no gene assigned.
- gamma-tocotrienol [endoplasmic reticulum] => gamma-tocotrienol [cytosol]. (reversible), no gene assigned.
- retinol [extracellular] => retinol [cytosol]. HMR_6628, encoded by RBP2 or RBP1 or STRA6 or RBP4.
- retinol [cytosol] => retinol [endoplasmic reticulum]. HMR 6629, no gene assigned.
- retinol [endoplasmic reticulum] => retinol [cytosol]. (reversible), no gene assigned.
- benzo[a]pyrene [extracellular] => benzo[a]pyrene [cytosol]. HMR_7109, no gene assigned.
- naphthalene [extracellular] => naphthalene [cytosol]. HMR_7111, no gene assigned.
- aflatoxin B1 [extracellular] => aflatoxin B1 [cytosol]. HMR_7113, no gene assigned.
- trichloroethene [extracellular] => trichloroethene [cytosol]. HMR_7115, no gene assigned.
- bromobenzene [extracellular] => bromobenzene [cytosol]. HMR_7117, no gene assigned.
- 7,12-dimethylbenz[a]anthracene [extracellular] => 7,12-dimethylbenz[a]anthracene [cytosol]. HMR_7119, no gene assigned.
- 4-(n-nitrosomethylamino)-1-(3-pyridyl)-1-butanone [extracellular] => 4-(n-nitrosomethylamino)-1-(3-pyridyl)-1-butanone [cytosol]. HMR_7121, no gene assigned.
- 1-nitronaphthalene [extracellular] => 1-nitronaphthalene [cytosol]. HMR_7123, no gene assigned.
- 1,1-dichloroethylene [extracellular] => 1,1-dichloroethylene [cytosol]. HMR_7125, no gene assigned.
- 1,2-dibromoethane [extracellular] => 1,2-dibromoethane [cytosol]. HMR_7127, no gene assigned.
- keratan sulfate II (core 2-linked) [Golgi apparatus] => keratan sulfate II (core 2-linked) [extracellular]. HMR_7453, no gene assigned.
- keratan sulfate II (core 2-linked) [extracellular] => keratan sulfate II (core 2-linked) [lysosome]. HMR_7454, no gene assigned.
- chondroitin sulfate A (GalNAc4S-GlcA) proteoglycan [Golgi apparatus] => chondroitin sulfate A (GalNAc4S-GlcA) proteoglycan [extracellular]. HMR_7499, encoded by SLC29A2.
- chondroitin sulfate A (GalNAc4S-GlcA) proteoglycan [extracellular] => chondroitin sulfate A (GalNAc4S-GlcA) proteoglycan [lysosome]. HMR_7500, no gene assigned.
- 3 5-hydroxy-L-tryptophan [cytosol] + 2 ATP [cytosol] + 2 H2O [cytosol] => 3 5-hydroxy-L-tryptophan [extracellular] + 2 ADP [cytosol] + 2 Pi [cytosol]. HMR_7634, encoded by SLC18A1 or SLC18A2.
- D-aspartate [extracellular] + H+ [extracellular] + K+ [cytosol] + 3 Na+ [extracellular] => D-aspartate [cytosol] + H+ [cytosol] + K+ [extracellular] + 3 Na+ [cytosol]. HMR_7639, encoded by SLC1A3 or SLC1A6 or SLC1A1 or SLC1A2 or SLC1A7.
- biotin [extracellular] + H+ [extracellular] => biotin [cytosol] + H+ [cytosol]. HMR_7666, encoded by SLC16A1.
- ATP [cytosol] + biotin [extracellular] + H2O [cytosol] + 2 Na+ [extracellular] => ADP [cytosol] + biotin [cytosol] + 2 Na+ [cytosol] + Pi [cytosol]. HMR_7667, encoded by SLC5A6.
- Na+ [extracellular] + selenate [extracellular] => Na+ [cytosol] + selenate [cytosol]. HMR_7904, encoded by SLC13A1.
- aquacob(III)alamin [extracellular] => aquacob(III)alamin [cytosol]. HMR_8612, no gene assigned.
- 3 Na+ [extracellular] + selenate [extracellular] => 3 Na+ [cytosol] + selenate [cytosol]. HMR_8732, encoded by SLC13A1.
- D-tagatose [extracellular] => D-tagatose [cytosol]. HMR_8760, no gene assigned.
- lactose [Golgi apparatus] => lactose [cytosol]. HMR_8913, no gene assigned.
- lactose [cytosol] => lactose [lysosome]. HMR_8763, no gene assigned.
- lactose [lysosome] => lactose [cytosol]. (reversible), no gene assigned.
- Na+ [extracellular] + NH3 [cytosol] => Na+ [cytosol] + NH3 [extracellular]. HMR_8925, encoded by SLC9A3 or SLC9A1 or SLC9A2.
- D-proline [extracellular] + H+ [extracellular] => D-proline [cytosol] + H+ [cytosol]. HMR_8929, encoded by SLC36A1.
- ATP [cytosol] + H2O [cytosol] + 2 Na+ [extracellular] + pantothenate [extracellular] => ADP [cytosol] + 2 Na+ [cytosol] + pantothenate [cytosol] + Pi [cytosol]. HMR_8930, encoded by SLC5A6.
- 2 Na+ [extracellular] + pantothenate [extracellular] => 2 Na+ [cytosol] + pantothenate [cytosol]. HMR_9607, encoded by SLC5A6.
- lipoic acid [extracellular] + 2 Na+ [extracellular] => lipoic acid [cytosol] + 2 Na+ [cytosol]. HMR 9608, encoded by SLC5A6.
- biotin [extracellular] + 2 Na+ [extracellular] => biotin [cytosol] + 2 Na+ [cytosol]. HMR 9609, encoded by SLC5A6.
- Na+ [extracellular] + succinate [extracellular] => Na+ [cytosol] + succinate [cytosol]. Na+/succinate symporter, encoded by SLC13A2.
- acyl-CoA-CL pool [cytosol] => acyl-CoA-CL pool [mitochondria]. HMR_0578, no gene assigned.
- 11-deoxycorticosterone [cytosol] => 11-deoxycorticosterone [mitochondria]. HMR_2008, no gene assigned.
- vitamin D3 [cytosol] + H+ [inner mitochondria] => H+ [mitochondria] + vitamin D3 [mitochondria]. HMR_2116, encoded by FOSL1.
- protoporphyrinogen IX [cytosol] => protoporphyrinogen IX [mitochondria]. HMR_4754, encoded by ABCB6.
- H2O [cytosol] => H2O [mitochondria]. HMR_4888, encoded by AQP8.
- CoA [cytosol] => CoA [mitochondria]. HMR_4914, encoded by SLC25A16.
- NH4+ [cytosol] => NH4+ [mitochondria]. HMR_5022, encoded by RHAG or RHBG or RHCG.
- guanosine [mitochondria] => guanosine [cytosol]. HMR_5036, encoded by SLC29A1.
- guanosine [cytosol] => guanosine [extracellular]. HMR_5037, encoded by SLC29A1 or SLC29A2.
- guanosine [extracellular] + Na+ [extracellular] => guanosine [cytosol] + Na+ [cytosol]. HMR_5129, encoded by SLC28A2 or SLC28A3.
- guanosine [cytosol] => guanosine [lysosome]. HMR_7729, encoded by SLC29A3.
- guanosine [lysosome] => guanosine [cytosol]. (reversible), encoded by SLC29A3.
- guanosine [cytosol] + H+ [cytosol] => guanosine [extracellular] + H+ [extracellular]. Guanosine Transport in via Proton Symport Reversible (reversible), encoded by SLC28A3.
- guanosine [extracellular] + 2 Na+ [extracellular] => guanosine [cytosol] + 2 Na+ [cytosol]. HMR_6360, encoded by SLC28A3.
- guanosine [extracellular] + H+ [extracellular] => guanosine [cytosol] + H+ [cytosol]. Guanosine Transport in via Proton Symport Reversible, encoded by SLC28A3.